One subsystem of Lactobacillus salivarius JCM1046 (Tjmoutinho/Lactobacillus), a genome-scale metabolic model of Ligilactobacillus salivarius: 16 reactions and 2 genes.
The model file names no subsystems; reactions are grouped by the subsystem or pathway that their identifiers have in BiGG, VMH, KEGG or MetaCyc, so a group may be only a fragment of its pathway.

reaction | equation | compartment | EC | gene rule | PMID
cobyrinate:L-glutamine amido-ligase (ADP-forming) | 2 H2O + 2 ATP + 2 L-Glutamine + Cobyrinate ⇌ 2 ADP + 2 Phosphate + 2 L-Glutamate + 2 H+ + Cob(II)yrinate diamide | cytosol | 6.3.5.11 | 1624_._19_._peg_._20 | -
L-Glutamate:tRNA(Glu) ligase (AMP-forming) | ATP + L-Glutamate + tRNA-Glu → PPi + AMP + H+ + L-Glutamyl-tRNA-Glu | cytosol | 6.1.1.17, 6.1.1.24 | 1624_._19_._peg_._1208 | -
protoheme ferro-lyase (protoporphyrin-forming) | Heme + 2 H+ → Protoporphyrin + Fe2+ | cytosol | 4.99.1.1 | - | -
Protoporphyrinogen-IX:oxygen oxidoreductase | 6 H2O + 2 Protoporphyrin → 3 O2 + 2 ProtoporphyrinogenIX | cytosol | 1.3.3.4 | - | -
Coproporphyrinogen:oxygen oxidoreductase(decarboxylating) | 2 H2O + 2 CO2 + ProtoporphyrinogenIX → O2 + 2 H+ + CoproporphyrinogenIII | cytosol | 1.3.3.3 | - | -
Uroporphyrinogen-III carboxy-lyase | 4 CO2 + CoproporphyrinogenIII → 4 H+ + UroporphyrinogenIII | cytosol | 4.1.1.37 | - | -
S-Adenosyl-L-methionine:uroporphyrin-III C-methyltransferase | 2 S-Adenosyl-L-methionine + UroporphyrinogenIII → 2 S-Adenosyl-homocysteine + H+ + Precorrin 2 | cytosol | 2.1.1.107 | - | -
S-Adenosyl-L-methionine:uroporphyrin-III C-methyltransferase | NAD + Precorrin 2 → NADH + 2 H+ + Sirohydrochlorin | cytosol | 1.3.1.76 | - | -
S-Adenosyl-L-methionine:uroporphyrin-III C-methyltransferase | Sirohydrochlorin + Fe2+ → 2 H+ + Siroheme | cytosol | 4.99.1.4 | - | -
Nicotinate-nucleotide:dimethylbenzimidazole phospho-D-ribosyltransferase | Nicotinate ribonucleotide + Dimethylbenzimidazole → H+ + Niacin + alpha-Ribazole 5'-phosphate | cytosol | 2.4.2.21 | - | -
alpha-ribazole 5-phosphate phosphatase | H2O + alpha-Ribazole 5'-phosphate → Phosphate + alpha-Ribazole | cytosol | 3.1.3.73 | - | -
Adenosylcobalamin 5'-phosphate synthase | alpha-Ribazole + Adenosylcobinamide-GDP → H+ + GMP + Calomide | cytosol | 2.7.8.26 | - | -
Fe(II):oxygen oxidoreductase | 2 H2O + 4 fe3 → O2 + 4 H+ + 4 Fe2+ | cytosol | 1.16.3.1 | - | -
ATP:cobinamide Cobeta-adenosyltransferase | ATP + H+ + Cobinamide → Triphosphate + Adenosyl cobinamide | cytosol | 2.5.1.17 | - | -
rxn04413 | GTP + Adenosyl cobinamide → GDP + H+ + Adenosyl cobinamide phosphate | cytosol | 2.7.1.156 | - | -
Adenosyl cobinamide phosphate guanyltransferase | GTP + Adenosyl cobinamide phosphate → PPi + H+ + Adenosylcobinamide-GDP | cytosol | 2.7.7.62 | - | -

Genes: 1624_._19_._peg_._1208, 1624_._19_._peg_._20

Subsystem: Porphyrin and chlorophyll metabolism